One subsystem of AGORA2 Coprobacillus sp 3 3 56FAA, a genome-scale metabolic model of Coprobacillus sp 3 3 56FAA, version 2.01: 15 reactions and 20 genes.

1. acetaldehyde dehydrogenase (acetylating), EC 1.2.1.10
   Acetaldehyde + Coenzyme A + Nicotinamide adenine dinucleotide <-> Acetyl-CoA + proton + Nicotinamide adenine dinucleotide - reduced  (cytosol)
   Genes: HMPREF1021_RS15040

2. Acetyl-CoA:carbon-dioxide ligase (ADP-forming), EC 6.4.1.2
   Acetyl-CoA + Carboxybiotin-carboxyl-carrier protein -> Holocarboxylase (biotin covalent bound to Lys residue of apoC) + Malonyl-CoA  (cytosol)
   Genes: HMPREF1021_RS01645 and HMPREF1021_RS01650

3. Pyruvate-flavodoxin oxidoreductase (EC 1.2.7.-), EC 1.2.7.1
   Acetyl-CoA + Carbon dioxide + Reduced ferredoxin <-> Coenzyme A + Oxidized ferredoxin + proton + Pyruvate  (cytosol)
   Genes: HMPREF1021_RS06420 or HMPREF1021_RS06425 or HMPREF1021_RS06425 or HMPREF1021_RS06420 or HMPREF1021_RS15725

4. D-Lactate Dehydrogenase, EC 1.1.1.28
   D-lactate + Nicotinamide adenine dinucleotide <-> proton + Nicotinamide adenine dinucleotide - reduced + Pyruvate  (cytosol)
   Genes: HMPREF1021_RS10050 or HMPREF1021_RS09545

5. pyruvate formate lyase, EC 2.3.1.54
   Coenzyme A + Pyruvate -> Acetyl-CoA + Formate  (cytosol)
   Genes: (HMPREF1021_RS03290 or HMPREF1021_RS18575 or HMPREF1021_RS06445 or HMPREF1021_RS03520) or (HMPREF1021_RS06440 or HMPREF1021_RS03295 or HMPREF1021_RS03525)

6. phosphotransacetylase, EC 2.3.1.8
   Acetyl-CoA + hydrogenphosphate <-> Acetyl phosphate + Coenzyme A  (cytosol)

7. acetate kinase, EC 2.7.2.1
   Acetate + ATP <-> Acetyl phosphate + ADP  (cytosol)
   Genes: HMPREF1021_RS14095 or HMPREF1021_RS16195

8. acylphosphatase (2), EC 3.6.1.7
   Acetyl phosphate + Water -> Acetate + proton + hydrogenphosphate  (cytosol)
   Genes: HMPREF1021_RS06340

9. alcohol dehydrogenase (glycerol), EC 1.1.1.1
   D-Glyceraldehyde + proton + Nicotinamide adenine dinucleotide - reduced <-> Glycerol + Nicotinamide adenine dinucleotide  (cytosol)
   Genes: HMPREF1021_RS15040

10. D-Lactate dehydrogenase irreversible, EC 1.1.2.4, 1.1.2.5
   2 Ferricytochrome c + D-lactate -> 2 Ferrocytochrome C + 2 proton + Pyruvate  (cytosol)
   Genes: HMPREF1021_RS10050 or HMPREF1021_RS09545

11. D-lactate dehydrogenase, EC 1.1.2.4
   D-lactate + Ubiquinone-8 -> Pyruvate + Ubiquinol-8  (cytosol)
   Genes: HMPREF1021_RS09545 or HMPREF1021_RS10050

12. Lactoylglutathione Lyase, EC 4.4.1.5
   Reduced glutathione + methylglyoxal -> (R)-S-lactoylglutathionate(1-)  (cytosol)
   Genes: HMPREF1021_RS08290

13. L-Lactate dehydrogenase, irreversible
   2 Ferricytochrome c + L-lactate -> 2 Ferrocytochrome C + 2 proton + Pyruvate  (cytosol)
   Genes: HMPREF1021_RS12760

14. L-Lactate dehydrogenase (ubiquinone), EC 1.1.2.3
   L-lactate + Ubiquinone-8 -> Pyruvate + Ubiquinol-8  (cytosol)
   Genes: HMPREF1021_RS12760

15. L-Lactate dehydrogenase (menaquinone), EC 1.1.2.3
   L-lactate + Menaquinone 8 -> Menaquinol 8 + Pyruvate  (cytosol)
   Genes: HMPREF1021_RS12760

Genes: HMPREF1021_RS15040, HMPREF1021_RS01645, HMPREF1021_RS01650, HMPREF1021_RS14095, HMPREF1021_RS16195, HMPREF1021_RS06340, HMPREF1021_RS10050, HMPREF1021_RS09545, HMPREF1021_RS08290, HMPREF1021_RS12760, HMPREF1021_RS03290, HMPREF1021_RS18575, HMPREF1021_RS06445, HMPREF1021_RS03520, HMPREF1021_RS06440, HMPREF1021_RS03295, HMPREF1021_RS03525, HMPREF1021_RS06420, HMPREF1021_RS06425, HMPREF1021_RS15725

Subsystem: Pyruvate metabolism